E. coli iJR904 (bioasp/meneco-pp): Purine and Pyrimidine Biosynthesis
Organism: an organism or community that the file does not name
24 reactions.
The model file names no subsystems; reactions are grouped by the subsystem or pathway that their identifiers have in BiGG, VMH, KEGG or MetaCyc, so a group may be only a fragment of its pathway.

1. Adenylosuccinate lyase (ADSL2r), EC 4.3.2.2
   (S)-2-[5-Amino-1-(5-phospho-D-ribosyl)imidazole-4-carboxamido]succinate <=> 5-Amino-1-(5-Phospho-D-ribosyl)imidazole-4-carboxamide + Fumarate  (cytosol)

2. Phosphoribosylaminoimidazolecarboxamide formyltransferase (AICART), EC 2.1.2.3
   10-Formyltetrahydrofolate + 5-Amino-1-(5-Phospho-D-ribosyl)imidazole-4-carboxamide <=> 5,6,7,8-Tetrahydrofolate + 5-Formamido-1-(5-phospho-D-ribosyl)imidazole-4-carboxamide  (cytosol)

3. IMP cyclohydrolase (IMPC), EC 2.1.2.3, 3.5.4.10
   H2O + IMP C10H11N4O8P <=> 5-Formamido-1-(5-phospho-D-ribosyl)imidazole-4-carboxamide  (cytosol)

4. Phosphoribosylglycinamide formyltransferase (GARFT), EC 2.1.2.2
   10-Formyltetrahydrofolate + N1-(5-Phospho-D-ribosyl)glycinamide <=> N2-Formyl-N1-(5-phospho-D-ribosyl)glycinamide + H+ + 5,6,7,8-Tetrahydrofolate  (cytosol)

5. Phosphoribosylformylglycinamidine synthase (PRFGS), EC 6.3.5.3
   ATP C10H12N5O13P3 + N2-Formyl-N1-(5-phospho-D-ribosyl)glycinamide + gln-L + H2O => ADP C10H12N5O10P2 + H+ + glu-L + Phosphate + 2-(Formamido)-N1-(5-phospho-D-ribosyl)acetamidine  (cytosol)

6. Phosphoribosylaminoimidazole synthase (PRAIS), EC 6.3.3.1
   ATP C10H12N5O13P3 + 2-(Formamido)-N1-(5-phospho-D-ribosyl)acetamidine => ADP C10H12N5O10P2 + 2 H+ + Phosphate + 5-amino-1-(5-phospho-D-ribosyl)imidazole  (cytosol)

7. Phosphoribosylaminoimidazole carboxylase (AIRC2), EC 6.3.4.18
   5-amino-1-(5-phospho-D-ribosyl)imidazole + ATP C10H12N5O13P3 + Bicarbonate => ADP C10H12N5O10P2 + H+ + Phosphate + 5-phosphoribosyl-5-carboxyaminoimidazole  (cytosol)

8. Phosphoribosylaminoimidazole carboxylase (mutase rxn) (AIRC3), EC 5.4.99.18
   5-amino-1-(5-phospho-D-ribosyl)imidazole-4-carboxylate <=> 5-phosphoribosyl-5-carboxyaminoimidazole  (cytosol)

9. Adenylsuccinate lyase (ADSL1r), EC 4.3.2.2
   N6-(1,2-Dicarboxyethyl)-AMP <=> Fumarate + AMP C10H12N5O7P  (cytosol)

10. Fumarate dependent DHORD (DHORDfum), EC 1.3.98.1
   (S)-Dihydroorotate + Fumarate => Succinate + Orotate C5H3N2O4  (cytosol)

11. Orotate phosphoribosyltransferase (ORPT), EC 2.4.2.10
   Orotidine 5'-phosphate + Diphosphate <=> Orotate C5H3N2O4 + 5-Phospho-alpha-D-ribose 1-diphosphate  (cytosol)

12. Glutamine phosphoribosyldiphosphate amidotransferase (GLUPRT), EC 2.4.2.14
   gln-L + H2O + 5-Phospho-alpha-D-ribose 1-diphosphate => glu-L + Diphosphate + 5-Phospho-beta-D-ribosylamine  (cytosol)

13. Phosphoribosylglycinamide synthase (PRAGSr), EC 6.3.4.13
   ATP C10H12N5O13P3 + Glycine + 5-Phospho-beta-D-ribosylamine <=> ADP C10H12N5O10P2 + H+ + N1-(5-Phospho-D-ribosyl)glycinamide + Phosphate  (cytosol)

14. GAR transformylase-T (GART), EC 2.1.2, 2.1.2.-
   ATP C10H12N5O13P3 + Formate + N1-(5-Phospho-D-ribosyl)glycinamide => N2-Formyl-N1-(5-phospho-D-ribosyl)glycinamide + ADP C10H12N5O10P2 + H+ + Phosphate  (cytosol)

15. Aspartate carbamoyltransferase (ASPCT), EC 2.1.3.2
   asp-L + Carbamoyl phosphate => H+ + Phosphate + N-Carbamoyl-L-aspartate  (cytosol)

16. Dihydroorotase (DHORTS), EC 3.5.2.3
   (S)-Dihydroorotate + H2O <=> H+ + N-Carbamoyl-L-aspartate  (cytosol)

17. CTP synthase (glutamine) (CTPS2), EC 6.3.4.2
   ATP C10H12N5O13P3 + gln-L + H2O + UTP C9H11N2O15P3 => ADP C10H12N5O10P2 + 2 H+ + glu-L + CTP C9H12N3O14P3 + Phosphate  (cytosol)

18. Dihydoorotic acid dehydrogenase (quinone8) (DHORD2)
   (S)-Dihydroorotate + Ubiquinone-8 => Orotate C5H3N2O4 + Ubiquinol-8  (cytosol)

19. Dihydroorotic acid (menaquinone-8) (DHORD5)
   (S)-Dihydroorotate + Menaquinone 8 => Menaquinol 8 + Orotate C5H3N2O4  (cytosol)

20. Orotidine-5'-phosphate decarboxylase (OMPDC), EC 4.1.1.23
   H+ + Orotidine 5'-phosphate => CO2 + UMP C9H11N2O9P  (cytosol)

21. Adenylosuccinate synthase (ADSS), EC 6.3.4.4
   asp-L + GTP C10H12N5O14P3 + IMP C10H11N4O8P => 2 H+ + Phosphate + N6-(1,2-Dicarboxyethyl)-AMP + GDP C10H12N5O11P2  (cytosol)

22. GMP reductase (GMPR), EC 1.7.1.7
   GMP C10H12N5O8P + 2 H+ + NADPH => IMP C10H11N4O8P + NADP+ + Ammonium  (cytosol)

23. IMP dehydrogenase (IMPD), EC 1.1.1.205
   H2O + IMP C10H11N4O8P + NAD+ => H+ + Xanthosine 5'-phosphate + NADH  (cytosol)

24. GMP synthase (GMPS2), EC 6.3.5.2
   ATP C10H12N5O13P3 + gln-L + H2O + Xanthosine 5'-phosphate => 2 H+ + GMP C10H12N5O8P + glu-L + Diphosphate + AMP C10H12N5O7P  (cytosol)